One subsystem of Path2Models BMID000000140804, a genome-scale metabolic model of Jonesia denitrificans (strain ATCC 14870 / DSM 20603 / CIP 55134): 37 reactions and 51 genes.
The model assigns no subsystems; reactions are grouped by the KEGG pathway of their KEGG reaction, so a group may be only a fragment of its pathway. Arrows are two-way because the pipeline did not curate directions.

- UDP-D-glucose(2-) <=> UDP-alpha-D-galactose in the intracellular. UDP-glucose 4-epimerase (EC 5.1.3.2), encoded by Jden_2268 or MetaCyc_GH77_2339_MONOMER.
- alpha-D-galactose 1-phosphate(2-) + UDP-D-glucose(2-) <=> alpha-D-glucose 1-phosphate(2-) + UDP-alpha-D-galactose in the intracellular. UDP-glucose:alpha-D-galactose-1-phosphate uridylyltransferase (EC 2.7.7.12), encoded by Jden_2212 or MetaCyc_GH77_2276_MONOMER.
- alpha-D-glucose 6-phosphate(2-) <=> alpha-D-glucose 1-phosphate(2-) in the intracellular. alpha-D-Glucose 1-phosphate 1,6-phosphomutase (EC 5.4.2.10, 5.4.2.2, 5.4.2.5, 5.4.2.6, 5.4.2.8), encoded by Jden_0258 or MetaCyc_GH77_262_MONOMER or MetaCyc_GH77_858_MONOMER.
- H(+) + diphosphate(3-) + UDP-D-glucose(2-) <=> H(+) + UTP (3-) + alpha-D-glucose 1-phosphate(2-) in the intracellular. UTP:alpha-D-glucose-1-phosphate uridylyltransferase (EC 2.7.7.9), encoded by Jden_1273 or MetaCyc_GH77_1311_MONOMER.
- H(+) + ATP + alpha-D-glucose 1-phosphate(2-) <=> diphosphate(3-) + ADP-D-glucose in the intracellular. ATP:alpha-D-glucose-1-phosphate adenylyltransferase (EC 2.7.7.27), encoded by Jden_1172 or MetaCyc_GH77_1207_MONOMER.
- H(+) + GTP + alpha-D-mannose 1-phosphate(2-) <=> diphosphate(3-) + GDP-alpha-D-mannose in the intracellular. GTP:alpha-D-mannose-1-phosphate guanylyltransferase (EC 2.7.7.13), encoded by Jden_0822 or MetaCyc_GH77_846_MONOMER.
- H(+) + GDP-alpha-D-mannose + phosphate <=> H(+) + GDP(2-) + alpha-D-mannose 1-phosphate(2-) in the intracellular. GDP:D-mannose-1-phosphate guanylyltransferase (EC 2.7.7.22), encoded by Jden_0822 or MetaCyc_GH77_846_MONOMER.
- alpha-D-mannose 1-phosphate(2-) <=> D-mannopyranose 6-phosphate(2-) in the intracellular. D-mannose 6-phosphate 1,6-phosphomutase (EC 5.4.2.8), encoded by Jden_0834 or Jden_1856 or MetaCyc_GH77_1914_MONOMER.
- beta-D-fructofuranose 6-phosphate(2-) <=> D-mannopyranose 6-phosphate(2-) in the intracellular. D-mannose-6-phosphate aldose-ketose-isomerase (EC 5.3.1.8), encoded by Jden_1993 or MetaCyc_GH77_2054_MONOMER.
- H(+) + diphosphate(3-) + UDP-N-acetyl-alpha-D-glucosamine(2-) <=> H(+) + UTP (3-) + N-acetyl-alpha-D-glucosamine 1-phosphate(2-) in the intracellular. UTP:N-acetyl-alpha-D-glucosamine-1-phosphate uridylyltransferase (EC 2.7.7.23), encoded by Jden_1943 or MetaCyc_GH77_2002_MONOMER.
- H(+) + CoA + N-acetyl-alpha-D-glucosamine 1-phosphate(2-) <=> acetyl-CoA(4-) + alpha-D-glucosamine 1-phosphate(1-) in the intracellular. Acetyl-CoA:D-glucosamine-1-phosphate N-acetyltransferase (EC 2.3.1.157), encoded by Jden_1943 or MetaCyc_GH77_2002_MONOMER.
- H(+) + CoA + N-acetyl-D-glucosamine 6-phosphate <=> acetyl-CoA(4-) + 2-ammonio-2-deoxy-D-glucopyranose 6-phosphate(1-) in the intracellular. acetyl-CoA:D-glucosamine-6-phosphate N-acetyltransferase (EC 2.3.1.4), encoded by Jden_0226.
- L-glutamine zwitterion + beta-D-fructofuranose 6-phosphate(2-) <=> 2-ammonio-2-deoxy-D-glucopyranose 6-phosphate(1-) + L-glutamate in the intracellular. L-glutamine:D-fructose-6-phosphate isomerase (deaminating) (EC 2.6.1.16), encoded by Jden_0623 or Jden_0237 or MetaCyc_GH77_641_MONOMER.
- H2O + 2-ammonio-2-deoxy-D-glucopyranose 6-phosphate(1-) <=> NH4(+) + beta-D-fructofuranose 6-phosphate(2-) in the intracellular. D-glucosamine-6-phosphate aminohydrolase (ketol isomerizing) (EC 3.5.99.6), encoded by Jden_0237 or Jden_0623 or MetaCyc_GH77_241_MONOMER.
- beta-D-fructofuranose 6-phosphate(2-) <=> alpha-D-glucose 6-phosphate(2-) in the intracellular. alpha-D-Glucose 6-phosphate ketol-isomerase (EC 5.3.1.9), encoded by Jden_0370 or MetaCyc_GH77_379_MONOMER.
- 2 H(+) + alpha-D-glucose 6-phosphate(2-) + Protein histidine <=> D-glucopyranose + Protein N(pi)-phospho-L-histidine in the intracellular. Protein-N(pai)-phosphohistidine:sugar N(pai)-phosphotransferase (EC 2.7.1.69), encoded by Jden_0939.
- 2 H(+) + N-acetyl-beta-muramate 6-phosphate + Protein histidine <=> N-acetylmuramate + Protein N(pi)-phospho-L-histidine in the intracellular. Protein-N(pai)-phosphohistidine:sugar N(pai)-phosphotransferase (EC 2.7.1.69), encoded by Jden_0939.
- 2 H(+) + N-acetyl-D-glucosamine 6-phosphate + Protein histidine <=> N-acetyl-D-glucosamine + Protein N(pi)-phospho-L-histidine in the intracellular. Protein-N(pai)-phosphohistidine:sugar N(pai)-phosphotransferase (EC 2.7.1.69), encoded by Jden_0938.
- N,N'-diacetylchitobiose + H2O <=> 2 N-acetyl-D-glucosamine in the intracellular. chitobiose N-acetylglucosaminohydrolase (EC 3.2.1.52), encoded by Jden_0232 or MetaCyc_GH77_236_MONOMER.
- H2O + chitin <=> N-acetyl-D-glucosamine + chitin in the intracellular. D-Mannitol:NAD+ 2-oxidoreductase (EC 3.2.1.14), encoded by Jden_1381.
- H2O + chitin <=> N-acetyl-D-glucosaminide + chitin in the intracellular. [1,4-(N-Acetyl-beta-D-glucosaminyl)]n glycanohydrolase (EC 3.2.1.14), encoded by Jden_1381.
- H(+) + alpha-D-glucose 6-phosphate(2-) + ADP <=> ATP + alpha-D-glucose in the intracellular. ATP:alpha-D-glucose 6-phosphotransferase (EC 2.7.1.1, 2.7.1.2), encoded by Jden_0238 or Jden_1441 or Jden_1492.
- an oligophosphate + alpha-D-glucose <=> an oligophosphate + alpha-D-glucose 6-phosphate(2-) in the intracellular. Polyphosphate:D-glucose 6-phosphotransferase (EC 2.7.1.63), encoded by Jden_1492 or Jden_0238 or Jden_1441.
- H(+) + ADP + beta-D-fructofuranose 6-phosphate(2-) <=> beta-D-fructofuranose + ATP in the intracellular. ATP:D-fructose 6-phosphotransferase (EC 2.7.1.1, 2.7.1.4), encoded by Jden_0744.
- H2O + N-acetyl-D-glucosamine 6-phosphate <=> acetate + 2-ammonio-2-deoxy-D-glucopyranose 6-phosphate(1-) in the intracellular. N-Acetyl-D-glucosamine-6-phosphate amidohydrolase (EC 3.5.1.25), encoded by Jden_0226 or MetaCyc_GH77_230_MONOMER.
- alpha-D-glucosamine 1-phosphate(1-) <=> 2-ammonio-2-deoxy-D-glucopyranose 6-phosphate(1-) in the intracellular. D-Glucosamine 1-phosphate 1,6-phosphomutase (EC 5.4.2.10, 5.4.2.2), encoded by Jden_0619 or MetaCyc_GH77_637_MONOMER.
- H(+) + diphosphate(3-) + UDP-alpha-D-galactose <=> H(+) + UTP (3-) + alpha-D-galactose 1-phosphate(2-) in the intracellular. UTP:alpha-D-galactose-1-phosphate uridylyltransferase (EC 2.7.7.10), encoded by Jden_2212.
- H(+) + alpha-D-galactose 1-phosphate(2-) + ADP <=> ATP + D-galactopyranose in the intracellular. ATP:D-galactose 1-phosphotransferase (EC 2.7.1.6), encoded by Jden_2211.
- UDP-N-acetyl-alpha-D-glucosamine(2-) + phosphoenolpyruvate <=> UDP-N-acetyl-3-O-(1-carboxylatovinyl)-alpha-D-glucosamine + phosphate in the intracellular. Phosphoenolpyruvate:UDP-N-acetyl-D-glucosamine 1-carboxyvinyl-transferase (EC 2.5.1.7), encoded by Jden_1684 or MetaCyc_GH77_1734_MONOMER.
- H(+) + NADH(2-) + UDP-N-acetyl-3-O-(1-carboxylatovinyl)-alpha-D-glucosamine <=> UDP-N-acetyl-alpha-D-muramate + NAD(+) in the intracellular. UDP-N-acetylmuramate:NADP+ oxidoreductase (EC 1.1.1.158), encoded by Jden_0567.
- H2O + UDP-D-glucose(2-) + 2 NAD(+) <=> 3 H(+) + 2 NADH(2-) + UDP-alpha-D-glucuronate(3-) in the intracellular. UDP-glucose:NAD+ 6-oxidoreductase (EC 1.1.1.22), encoded by Jden_0034 or MetaCyc_GH77_37_MONOMER.
- H(+) + UDP-N-acetyl-3-O-(1-carboxylatovinyl)-alpha-D-glucosamine + NADPH <=> NADP(+) + UDP-N-acetyl-alpha-D-muramate in the intracellular. UDP-N-acetylmuramate:NADP+ oxidoreductase (EC 1.1.1.158), encoded by Jden_0567 or MetaCyc_GH77_583_MONOMER.
- N-acetyl-D-mannosamine-6-phosphate + H2O + phosphoenolpyruvate <=> N-acetylneuraminate-9-phosphate + phosphate in the intracellular. phosphoenolpyruvate:N-acetyl-D-mannosamine-6-phosphate C-(1-carboxyvinyl)transferase (phosphate-hydrolysing, 2-carboxy-2-oxoethyl-forming) (EC 2.5.1.56, 2.5.1.57), encoded by Jden_0843.
- H2O + UDP-N-acetyl-alpha-D-glucosamine(2-) <=> H(+) + UDP + N-acetyl-alpha-D-mannosamine in the intracellular. UDP-N-acetyl-D-glucosamine 2-epimerase (EC 3.2.1.-, 3.2.1.183, 5.1.3.14), no gene assigned.
- H2O + N-acetyl-alpha-D-mannosamine + phosphoenolpyruvate <=> N-acetylneuraminate + phosphate in the intracellular. phosphoenolpyruvate:N-acetyl-D-mannosamine C-(1-carboxyvinyl)transferase (phosphate-hydrolysing, 2-carboxy-2-oxoethyl-forming) (EC 2.5.1.56, 4.1.3.19), encoded by Jden_0843.
- H2O + 1,4-beta-D-Xylan <=> D-xylose + 1,4-beta-D-Xylan in the intracellular. D-xylose xylohydrolase (EC 3.2.1.37), encoded by Jden_2398.
- H2O + Arabinan <=> L-arabinopyranose + Arabinan in the intracellular. alpha-L-arabinan arabinofuranohydrolase (EC 3.2.1.55), encoded by Jden_0364 or Jden_0515 or Jden_1928.

Subsystem: Amino sugar and nucleotide sugar metabolism